Metabolite Repair in an organism or community that the file does not name
Subsystem of SRR9206183.asm1 (Gibbons-Lab/2021_microbiome_course_data), a genome-scale metabolic model of an organism or community that the file does not name. It holds 8 reactions and 2 genes.
The model file names no subsystems; reactions are grouped by the subsystem or pathway that their identifiers have in BiGG, VMH, KEGG or MetaCyc, so a group may be only a fragment of its pathway.

reaction | equation | compartment | EC | gene rule | PMID
NADHHR: NADH hydratase | H2O + Nicotinamide adenine dinucleotide - reduced → (R)-NADHX | cytosol | - | k141_20_74 (can also be spontaneous) | -
NADHXE: NADHX epimerase | Adenosine 5'-(3-{5-[(2S)-5-carbamoyl-2-hydroxy-3,4-dihydropyridin-1-yl]-5-deoxy-?-D-ribofuranosyl} dihydrogen diphosphate) ⇌ (R)-NADHX | cytosol | - | k141_121_193 | -
NADHHS: NADH hydratase | H2O + Nicotinamide adenine dinucleotide - reduced → Adenosine 5'-(3-{5-[(2S)-5-carbamoyl-2-hydroxy-3,4-dihydropyridin-1-yl]-5-deoxy-?-D-ribofuranosyl} dihydrogen diphosphate) | cytosol | - | k141_20_74 (can also be spontaneous) | -
NADHXD: NADHX dehydratase | ADP + Adenosine 5'-(3-{5-[(2S)-5-carbamoyl-2-hydroxy-3,4-dihydropyridin-1-yl]-5-deoxy-?-D-ribofuranosyl} dihydrogen diphosphate) → AMP + H+ + Nicotinamide adenine dinucleotide - reduced + Phosphate | cytosol | - | k141_121_193 | -
NADPHHR: NADPH hydratase | H2O + Nicotinamide adenine dinucleotide phosphate - reduced → (R)-NADPHX | cytosol | - | k141_20_74 (can also be spontaneous) | -
NADPHXE: NADPHX epimerase | (R)-NADPHX ⇌ (S)-NADPHX | cytosol | - | k141_121_193 | -
NADPHXD: NADPHX dehydratase | ADP + (S)-NADPHX → AMP + H+ + Nicotinamide adenine dinucleotide phosphate - reduced + Phosphate | cytosol | - | k141_121_193 | -
NADPHHS: NADPH hydratase | H2O + Nicotinamide adenine dinucleotide phosphate - reduced → (S)-NADPHX | cytosol | - | k141_20_74 (can also be spontaneous) | -